Base excision repair - Bacillus subtilis XF-1
KEGG pathway bsx03410
Organism: Bacillus subtilis XF-1 (Prokaryotes > Bacteria > Bacilli > Bacillus)
Genes are placed on KEGG's reference pathway by orthology. The organism may not use every step.
Class: Genetic Information Processing > Replication and repair

Base excision repair (BER) is the predominant DNA damage repair pathway for the processing of small base lesions, derived from oxidation and alkylation damages. BER is normally defined as DNA repair initiated by lesion-specific DNA glycosylases and completed by either of the two sub-pathways: short-patch BER where only one nucleotide is replaced and long-patch BER where 2-13 nucleotides are replaced. Each sub-pathway of BER relies on the formation of protein complexes that assemble at the site of the DNA lesion and facilitate repair in a coordinated fashion. This process of complex formation appears to provide an increase in specificity and efficiency to the BER pathway, thereby facilitating the maintenance of genome integrity by preventing the accumulation of highly toxic repair intermediates.

Genes:
  nth (C663_2107): endonuclease III [K10773; EC 3.2.2.-, 4.2.99.18]
  ung (C663_3705): uracil-DNA glycosylase [K03648; EC 3.2.2.27]
  yfhQ (C663_0885): A/G-specific adenine glycosylase or DNA-(apurinic or apyrimidinic site) lyase [K03575; EC 3.2.2.31]
  yxlJ (C663_3775): 3-methyladenine DNA glycosylase [K03652; EC 3.2.2.21]
  mutM (C663_2753): formamidopyrimidine-DNA glycosidase [K10563; EC 3.2.2.23, 4.2.99.18]
  yfjP (C663_0824): putative DNA-modified purine glycosidase [K01247; EC 3.2.2.21]
  exoAA (C663_4017): apurinic/apyrimidinic endonuclease [K01142; EC 3.1.11.2]
  nfo (C663_2395): endonuclease IV [K01151; EC 3.1.21.2]
  polA (C663_2754): DNA polymerase I [K02335; EC 2.7.7.7]
  recJ (C663_2602): putative single-strand DNA-specific exonuclease [K07462; EC 3.1.-.-]
  ligA (C663_0686): NAD-dependent DNA ligase [K01972; EC 6.5.1.2]
